A KEGG organism pathway
Organism: Francisella tularensis subsp. mediasiatica FSC147 (Prokaryotes > Bacteria > other Gammaproteobacteria > Francisella)
Derived from the reference map by orthology, which does not show that the pathway is active here.

## Reaction sequence 1
(1) Phosphatidate => CDP-diacylglycerol. CTP + Phosphatidate <=> Diphosphate + CDP-diacylglycerol (R01799, EC 2.7.7.41). Catalysed by phosphatidate cytidylyltransferase: cdsA (FTM_1534).
(2) CDP-diacylglycerol => Phosphatidylserine. CDP-diacylglycerol + L-Serine <=> CMP + Phosphatidylserine (R01800, EC 2.7.8.8). Catalysed by CDP-diacylglycerol---serine O-phosphatidyltransferase: pssA (FTM_0427).
(3) Phosphatidylserine => Phosphatidylethanolamine. Phosphatidylserine <=> Phosphatidylethanolamine + CO2 (R02055, EC 4.1.1.65). Catalysed by phosphatidylserine decarboxylase: psd (FTM_0539).

## Further reactions
- Phosphatidylcholine => Choline phosphate + 1,2-Diacyl-sn-glycerol. Phosphatidylcholine + H2O <=> 1,2-Diacyl-sn-glycerol + Choline phosphate (R01312, EC 3.1.4.3). Catalysed by phospholipase C: FTM_1599.
- sn-Glycero-3-phosphocholine => sn-Glycerol 3-phosphate + Choline. sn-Glycero-3-phosphocholine + H2O <=> Choline + sn-Glycerol 3-phosphate (R01030, EC 3.1.4.46). Catalysed by glycerophosphoryl diester phosphodiesterase: glpQ (FTM_1300), ugpQ (FTM_1357).
- sn-Glycerol 3-phosphate <=> Glycerone phosphate. sn-Glycerol 3-phosphate + NAD+ <=> Glycerone phosphate + NADH + H+ (R00842, EC 1.1.1.94). Catalysed by glycerol-3-phosphate dehydrogenase (NAD(P)+): gpsA (FTM_0460).
- 1-Acyl-sn-glycerol 3-phosphate => Phosphatidate. Phosphatidate + CoA <=> 1-Acyl-sn-glycerol 3-phosphate + Acyl-CoA (R02241, EC 2.3.1.51). Catalysed by 1-acyl-sn-glycerol-3-phosphate acyltransferase: FTM_0067, FTM_0068.
- sn-Glycerol 3-phosphate <=> Glycerone phosphate. sn-Glycerol 3-phosphate + NADP+ <=> Glycerone phosphate + NADPH + H+ (R00844, EC 1.1.1.94). Catalysed by glycerol-3-phosphate dehydrogenase (NAD(P)+): gpsA.
- sn-Glycerol 3-phosphate <=> Glycerone phosphate. sn-Glycerol 3-phosphate + FAD <=> Glycerone phosphate + FADH2 (R00848, EC 1.1.5.3). Catalysed by glycerol-3-phosphate dehydrogenase: glpD (FTM_0193).
- sn-Glycerol 3-phosphate => 1-Acyl-sn-glycerol 3-phosphate. Acyl phosphate + sn-Glycerol 3-phosphate <=> 1-Acyl-sn-glycerol 3-phosphate + Orthophosphate (R12241, EC 2.3.1.275). Catalysed by acyl phosphate:glycerol-3-phosphate acyltransferase: FTM_1291.
- Phosphatidylethanolamine => Ethanolamine phosphate + 1,2-Diacyl-sn-glycerol. Phosphatidylethanolamine + H2O <=> 1,2-Diacyl-sn-glycerol + Ethanolamine phosphate (R02052, EC 3.1.4.3). Catalysed by phospholipase C: FTM_1599.
- sn-Glycero-3-phosphoethanolamine => Ethanolamine + sn-Glycerol 3-phosphate. sn-Glycero-3-phosphoethanolamine + H2O <=> Ethanolamine + sn-Glycerol 3-phosphate (R01470, EC 3.1.4.46). Catalysed by glycerophosphoryl diester phosphodiesterase: glpQ, ugpQ.
- CDP-diacylglycerol => Phosphatidylglycerophosphate. CDP-diacylglycerol + sn-Glycerol 3-phosphate <=> CMP + Phosphatidylglycerophosphate (R01801, EC 2.7.8.5). Catalysed by CDP-diacylglycerol---glycerol-3-phosphate 3-phosphatidyltransferase: pgsA (FTM_1532).
- Phosphatidylglycerol => 1,2-Diacyl-sn-glycerol + 1,2-Diacyl-sn-glycerol. Phosphatidylglycerol + H2O <=> 1,2-Diacyl-sn-glycerol + sn-Glycerol 3-phosphate (R02027, EC 3.1.4.3). Catalysed by phospholipase C: FTM_1599.
- Phosphatidylglycerol => Cardiolipin. 2 Phosphatidylglycerol <=> Cardiolipin + Glycerol (R07390, EC 2.7.8.-). Catalysed by cardiolipin synthase A/B: cls (FTM_0952).
- CDP-diacylglycerol => Phosphatidylcholine. CDP-diacylglycerol + Choline <=> CMP + Phosphatidylcholine (R05794, EC 2.7.8.24). Catalysed by phosphatidylcholine synthase: pcs (FTM_0336).

The pathway described above: Glycerophospholipid metabolism - Francisella tularensis subsp. mediasiatica FSC147
KEGG pathway ftm00564
Class: Metabolism > Lipid metabolism

## Modules complete in this genome
- Phosphatidylethanolamine (PE) biosynthesis, PA => PS => PE (M00093)
